Starch and sucrose metabolism in Blautia nov ERR2230061
Subsystem of AGORA2 Blautia nov ERR2230061, a genome-scale metabolic model of Blautia nov ERR2230061, version 2.01. It holds 21 reactions and 31 genes.

reaction | equation | compartment | EC | gene rule | PMID
1,4-beta-D-Glucan glucohydrolase | cellobiose + H2O → 2 D-glucose | cytosol | 3.2.1.21 | ERR2230061.contigs.RAST.CDS.1027 or ERR2230061.contigs.RAST.CDS.2598 or ERR2230061.contigs.RAST.CDS.2832 or ERR2230061.contigs.RAST.CDS.3149 or ERR2230061.contigs.RAST.CDS.1169 or ERR2230061.contigs.RAST.CDS.3233 or ERR2230061.contigs.RAST.CDS.2825 or ERR2230061.contigs.RAST.CDS.3142 or ERR2230061.contigs.RAST.CDS.1170 or ERR2230061.contigs.RAST.CDS.2783 or ERR2230061.contigs.RAST.CDS.3251 or ERR2230061.contigs.RAST.CDS.3671 or ERR2230061.contigs.RAST.CDS.3975 or ERR2230061.contigs.RAST.CDS.894 or ERR2230061.contigs.RAST.CDS.385 or ERR2230061.contigs.RAST.CDS.2725 or ERR2230061.contigs.RAST.CDS.3166 or ERR2230061.contigs.RAST.CDS.387 or ERR2230061.contigs.RAST.CDS.1155 or ERR2230061.contigs.RAST.CDS.1022 | -
beta-glucosidase (methyl-alpha-D-glucoside) | H2O + alpha-Methyl-D-glucoside ⇌ D-glucose + methanol | cytosol | 3.2.1.21 | ERR2230061.contigs.RAST.CDS.3142 or ERR2230061.contigs.RAST.CDS.2783 or ERR2230061.contigs.RAST.CDS.1170 or ERR2230061.contigs.RAST.CDS.3233 or ERR2230061.contigs.RAST.CDS.1169 or ERR2230061.contigs.RAST.CDS.2825 or ERR2230061.contigs.RAST.CDS.2832 or ERR2230061.contigs.RAST.CDS.3149 or ERR2230061.contigs.RAST.CDS.2598 or ERR2230061.contigs.RAST.CDS.1027 or ERR2230061.contigs.RAST.CDS.3166 or ERR2230061.contigs.RAST.CDS.2725 or ERR2230061.contigs.RAST.CDS.1155 or ERR2230061.contigs.RAST.CDS.1022 or ERR2230061.contigs.RAST.CDS.387 or ERR2230061.contigs.RAST.CDS.3975 or ERR2230061.contigs.RAST.CDS.894 or ERR2230061.contigs.RAST.CDS.385 or ERR2230061.contigs.RAST.CDS.3671 or ERR2230061.contigs.RAST.CDS.3251 | -
beta-glucosidase | H2O + beta-Methylglucoside ⇌ D-glucose + methanol | cytosol | 3.2.1.21 | ERR2230061.contigs.RAST.CDS.3671 or ERR2230061.contigs.RAST.CDS.3251 or ERR2230061.contigs.RAST.CDS.2725 or ERR2230061.contigs.RAST.CDS.3166 or ERR2230061.contigs.RAST.CDS.1155 or ERR2230061.contigs.RAST.CDS.1022 or ERR2230061.contigs.RAST.CDS.387 or ERR2230061.contigs.RAST.CDS.894 or ERR2230061.contigs.RAST.CDS.3975 or ERR2230061.contigs.RAST.CDS.385 or ERR2230061.contigs.RAST.CDS.3149 or ERR2230061.contigs.RAST.CDS.2832 or ERR2230061.contigs.RAST.CDS.2598 or ERR2230061.contigs.RAST.CDS.1027 or ERR2230061.contigs.RAST.CDS.3142 or ERR2230061.contigs.RAST.CDS.2783 or ERR2230061.contigs.RAST.CDS.1170 or ERR2230061.contigs.RAST.CDS.3233 or ERR2230061.contigs.RAST.CDS.1169 or ERR2230061.contigs.RAST.CDS.2825 | -
Maltose phosphorylase | Maltose + phosphate ⇌ beta D-Glucose 1-phosphate + D-glucose | cytosol | 2.4.1.8 | ERR2230061.contigs.RAST.CDS.4407 and ERR2230061.contigs.RAST.CDS.4407 | -
alpha,alpha-Trehalose:orthophosphate beta-D-glucosyltransferase | phosphate + Trehalose ⇌ beta D-Glucose 1-phosphate + D-glucose | cytosol | 2.4.1.64 | ERR2230061.contigs.RAST.CDS.4407 and ERR2230061.contigs.RAST.CDS.4407 | -
Maltodextrin glucosidase (dextrin) | Dextrin + 5 H2O → 6 D-glucose | cytosol | 3.2.1.20 | ERR2230061.contigs.RAST.CDS.3647 | -
beta-fructofuranosidase | H2O + Sucrose 6-phosphate → D-Fructose + D-Glucose 6-phosphate | cytosol | 3.2.1.26 | ERR2230061.contigs.RAST.CDS.1147 or ERR2230061.contigs.RAST.CDS.2750 | -
glycogen synthase (ADPGlc) | ADP alpha-D-glucoside(2-) → ADP + Glycogen + H+ | cytosol | 2.4.1.21 | ERR2230061.contigs.RAST.CDS.2092 | -
glycogen phosphorylase | Glycogen + phosphate → D-Glucose 1-phosphate | cytosol | - | ERR2230061.contigs.RAST.CDS.730 or ERR2230061.contigs.RAST.CDS.3779 | -
Isomaltose 6-alpha-D-glucanohydrolase | H2O + Isomaltose, Brachiose → 2 D-glucose | cytosol | 3.2.1.10 | ERR2230061.contigs.RAST.CDS.3647 | -
Amylomaltase (maltotriose) | Maltose + maltotriose → D-glucose + Maltotetraose | cytosol | 2.4.1.25 | ERR2230061.contigs.RAST.CDS.4122 or ERR2230061.contigs.RAST.CDS.1375 | -
Amylomaltase (maltotetraose) | Maltose + Maltotetraose → D-glucose + maltopentaose | cytosol | 2.4.1.25 | ERR2230061.contigs.RAST.CDS.4122 or ERR2230061.contigs.RAST.CDS.1375 | -
Amylomaltase (maltopentaose) | Maltose + maltopentaose → D-glucose + Maltohexaose | cytosol | 2.4.1.25 | ERR2230061.contigs.RAST.CDS.4122 or ERR2230061.contigs.RAST.CDS.1375 | -
Amylomaltase (maltohexaose) | Maltose + Maltohexaose → D-glucose + maltoheptaose | cytosol | 2.4.1.25 | ERR2230061.contigs.RAST.CDS.4122 or ERR2230061.contigs.RAST.CDS.1375 | -
Maltodextrin glucosidase (maltoheptaose) | H2O + maltoheptaose → D-glucose + Maltohexaose | cytosol | 3.2.1.1 | ERR2230061.contigs.RAST.CDS.3647 | -
Maltodextrin glucosidase (maltohexaose) | H2O + Maltohexaose → D-glucose + maltopentaose | cytosol | 3.2.1.1 | ERR2230061.contigs.RAST.CDS.3647 | -
Maltodextrin glucosidase (maltopentaose) | H2O + maltopentaose → D-glucose + Maltotetraose | cytosol | 3.2.1.1 | ERR2230061.contigs.RAST.CDS.3647 | -
Maltodextrin glucosidase (maltotetraose) | H2O + Maltotetraose → D-glucose + maltotriose | cytosol | 3.2.1.1 | ERR2230061.contigs.RAST.CDS.3647 | -
Maltodextrin Glucosidase (Maltotriose) | H2O + maltotriose → D-glucose + Maltose | cytosol | 3.2.1.20 | ERR2230061.contigs.RAST.CDS.3647 | -
Alpha-Glucosidase | H2O + Maltose → 2 D-glucose | cytosol | 3.2.1.20 | ERR2230061.contigs.RAST.CDS.3647 or ERR2230061.contigs.RAST.CDS.3633 | -
maltose O-acetyltransferase | Acetyl-CoA + Maltose ⇌ Acetyl-maltose + CoA | cytosol | 2.3.1.79 | ERR2230061.contigs.RAST.CDS.366 | -